Metabolic pathways - Streptosporangium roseum (part 2 of 9)
KEGG pathway sro01100
Organism: Streptosporangium roseum (Prokaryotes > Bacteria > Actinomycetota > Streptosporangium)
The steps and any description are KEGG's general ones. This genome's genes are matched to them by orthology.

Leucine degradation, leucine => acetoacetate + acetyl-CoA (module M00036, complete in this genome):
1. L-Leucine <=> 4-Methyl-2-oxopentanoate. L-Leucine + 2-Oxoglutarate <=> 4-Methyl-2-oxopentanoate + L-Glutamate (R01090, EC 2.6.1.42). Catalysed by branched-chain amino acid aminotransferase: Sros_5609, Sros_6148, Sros_8041.
2. 4-Methyl-2-oxopentanoate + Enzyme N6-(lipoyl)lysine => [Dihydrolipoyllysine-residue (2-methylpropanoyl)transferase] S-(3-methylbutanoyl)dihydrolipoyllysine. 4-Methyl-2-oxopentanoate + Thiamin diphosphate <=> 3-Methyl-1-hydroxybutyl-ThPP + CO2 (R07601, EC 1.2.4.4). Catalysed by 2-oxoisovalerate dehydrogenase E1 component subunit alpha: Sros_8974; 2-oxoisovalerate dehydrogenase E1 component subunit beta: Sros_8973; 2-oxoisovalerate dehydrogenase E1 component: Sros_6420. Then: 3-Methyl-1-hydroxybutyl-ThPP + Enzyme N6-(lipoyl)lysine <=> [Dihydrolipoyllysine-residue (2-methylpropanoyl)transferase] S-(3-methylbutanoyl)dihydrolipoyllysine + Thiamin diphosphate (R07602, EC 1.2.4.4). Catalysed by 2-oxoisovalerate dehydrogenase E1 component subunit alpha: Sros_8974; 2-oxoisovalerate dehydrogenase E1 component subunit beta: Sros_8973; 2-oxoisovalerate dehydrogenase E1 component: Sros_6420.
3. [Dihydrolipoyllysine-residue (2-methylpropanoyl)transferase] S-(3-methylbutanoyl)dihydrolipoyllysine <=> 3-Methylbutanoyl-CoA + Enzyme N6-(dihydrolipoyl)lysine. 3-Methylbutanoyl-CoA + Enzyme N6-(dihydrolipoyl)lysine <=> CoA + [Dihydrolipoyllysine-residue (2-methylpropanoyl)transferase] S-(3-methylbutanoyl)dihydrolipoyllysine (R04097, EC 2.3.1.168). Catalysed by 2-oxoisovalerate dehydrogenase E2 component (dihydrolipoyl transacylase): Sros_8972.
4. Enzyme N6-(dihydrolipoyl)lysine <=> Enzyme N6-(lipoyl)lysine. Reaction R07618 (Sros_0616, Sros_2645), as in step 6 of module M00009.
5. From the product of step 3: 3-Methylbutanoyl-CoA <=> 3-Methylcrotonyl-CoA. 3-Methylbutanoyl-CoA + FAD <=> 3-Methylcrotonyl-CoA + FADH2 (R04095, EC 1.3.8.7). Catalysed by acyl-CoA dehydrogenase: Sros_1435, Sros_3474, Sros_3969, Sros_3995, Sros_5752, Sros_7782.
6. 3-Methylcrotonyl-CoA <=> 3-Methylglutaconyl-CoA. ATP + 3-Methylcrotonyl-CoA + HCO3- <=> ADP + Orthophosphate + 3-Methylglutaconyl-CoA (R04138, EC 6.4.1.4). Catalysed by 3-methylcrotonyl-CoA carboxylase alpha subunit: Sros_6412; 3-methylcrotonyl-CoA carboxylase beta subunit: Sros_6413.
7. 3-Methylglutaconyl-CoA <=> (S)-3-Hydroxy-3-methylglutaryl-CoA. (S)-3-Hydroxy-3-methylglutaryl-CoA <=> 3-Methylglutaconyl-CoA + H2O (R02085, EC 4.2.1.18). Catalysed by methylglutaconyl-CoA hydratase: Sros_6359.
8. (S)-3-Hydroxy-3-methylglutaryl-CoA <=> Acetoacetate. (S)-3-Hydroxy-3-methylglutaryl-CoA <=> Acetyl-CoA + Acetoacetate (R01360, EC 4.1.3.4). Catalysed by hydroxymethylglutaryl-CoA lyase: Sros_6411, Sros_6617.

Gluconeogenesis, oxaloacetate => fructose-6P (module M00003, complete in this genome):
1. Oxaloacetate <=> Phosphoenolpyruvate. GTP + Oxaloacetate <=> GDP + Phosphoenolpyruvate + CO2 (R00431, EC 4.1.1.32). Catalysed by phosphoenolpyruvate carboxykinase (GTP): Sros_8530. Alternatively: ITP + Oxaloacetate <=> IDP + Phosphoenolpyruvate + CO2 (R00726, EC 4.1.1.32). Catalysed by phosphoenolpyruvate carboxykinase (GTP): Sros_8530.
2. Phosphoenolpyruvate <=> 2-Phospho-D-glycerate. Reaction R00658 (Sros_8581), as in step 9 of module M00001.
3. 2-Phospho-D-glycerate <=> 3-Phospho-D-glycerate. Reaction R01518 (Sros_0958), as in step 8 of module M00001.
4. 3-Phospho-D-glycerate <=> 3-Phospho-D-glyceroyl phosphate. Reaction R01512 (Sros_6037), as in step 7 of module M00001.
5. 3-Phospho-D-glyceroyl phosphate <=> D-Glyceraldehyde 3-phosphate. Reaction R01061 (Sros_4316, Sros_6038), as in step 6 of module M00001.
6. D-Glyceraldehyde 3-phosphate <=> Glycerone phosphate. Reaction R01015 (Sros_6036), as in step 5 of module M00001.
7. Glycerone phosphate + D-Glyceraldehyde 3-phosphate <=> D-Fructose 1,6-bisphosphate. Reaction R01068 (Sros_0391, Sros_1163), as in step 4 of module M00001.
8. D-Fructose 1,6-bisphosphate <=> D-Fructose 6-phosphate. D-Fructose 1,6-bisphosphate + H2O <=> D-Fructose 6-phosphate + Orthophosphate (R00762, EC 3.1.3.11). Catalysed by fructose-1,6-bisphosphatase II: Sros_8487.

Heme biosynthesis, bacteria, glutamyl-tRNA => coproporphyrin III => heme (module M00926, complete in this genome):
1. L-Glutamyl-tRNA(Glu) <=> (S)-4-Amino-5-oxopentanoate. Reaction R04109 (Sros_0548), as in step 2 of module M00121.
2. (S)-4-Amino-5-oxopentanoate <=> 5-Aminolevulinate. Reaction R02272 (Sros_0556, Sros_3086, Sros_5894), as in step 3 of module M00121.
3. 5-Aminolevulinate <=> Porphobilinogen. Reaction R00036 (Sros_0551), as in step 4 of module M00121.
4. Porphobilinogen <=> Hydroxymethylbilane. Reaction R00084 (Sros_0549), as in step 5 of module M00121.
5. Hydroxymethylbilane <=> Uroporphyrinogen III. Reaction R03165 (Sros_5922, Sros_0550), as in step 6 of module M00121.
6. Uroporphyrinogen III <=> Coproporphyrinogen III. Reaction R03197 (Sros_6721), as in step 7 of module M00121.
7. Coproporphyrinogen III <=> Coproporphyrin III. Coproporphyrinogen III + 3 Oxygen <=> Coproporphyrin III + 3 Hydrogen peroxide (R04178, EC 1.3.3.15). Catalysed by protoporphyrinogen/coproporphyrinogen III oxidase: Sros_6719.
8. Coproporphyrin III <=> Fe-coproporphyrin III. Fe-coproporphyrin III + 2 H+ <=> Coproporphyrin III + Fe2+ (R11329, EC 4.99.1.9). Catalysed by protoporphyrin/coproporphyrin ferrochelatase: Sros_6777.
9. Fe-coproporphyrin III <=> Heme. Fe-coproporphyrin III + 2 Hydrogen peroxide <=> Heme + 2 CO2 + 4 H2O (R11522, EC 1.3.98.5). Catalysed by hydrogen peroxide-dependent heme synthase: Sros_6718.

Deoxyribonucleotide biosynthesis, ADP/GDP/CDP/UDP => dATP/dGTP/dCTP/dUTP (module M00053, complete in this genome):
1. ADP <=> dADP. dADP + Thioredoxin disulfide + H2O <=> Thioredoxin + ADP (R02017, EC 1.17.4.1). Catalysed by ribonucleoside-diphosphate reductase alpha chain: Sros_6269, Sros_7129; ribonucleoside-diphosphate reductase beta chain: Sros_6268.
2. dADP <=> dATP. ATP + dADP <=> ADP + dATP (R01137, EC 2.7.4.6). Catalysed by nucleoside-diphosphate kinase: Sros_7283.
3. New starting compound: GDP <=> dGDP. dGDP + Thioredoxin disulfide + H2O <=> GDP + Thioredoxin (R02019, EC 1.17.4.1). Catalysed by ribonucleoside-diphosphate reductase alpha chain: Sros_6269, Sros_7129; ribonucleoside-diphosphate reductase beta chain: Sros_6268.
4. dGDP <=> dGTP. ATP + dGDP <=> ADP + dGTP (R01857, EC 2.7.4.6). Catalysed by nucleoside-diphosphate kinase: Sros_7283.
5. New starting compound: CDP <=> dCDP. dCDP + Thioredoxin disulfide + H2O <=> Thioredoxin + CDP (R02024, EC 1.17.4.1). Catalysed by ribonucleoside-diphosphate reductase alpha chain: Sros_6269, Sros_7129; ribonucleoside-diphosphate reductase beta chain: Sros_6268.
6. dCDP <=> dCTP. ATP + dCDP <=> ADP + dCTP (R02326, EC 2.7.4.6). Catalysed by nucleoside-diphosphate kinase: Sros_7283.
7. New starting compound: UDP <=> dUDP. dUDP + Thioredoxin disulfide + H2O <=> Thioredoxin + UDP (R02018, EC 1.17.4.1). Catalysed by ribonucleoside-diphosphate reductase alpha chain: Sros_6269, Sros_7129; ribonucleoside-diphosphate reductase beta chain: Sros_6268.
8. dUDP <=> dUTP. ATP + dUDP <=> ADP + dUTP (R02331, EC 2.7.4.6). Catalysed by nucleoside-diphosphate kinase: Sros_7283.

Siroheme biosynthesis, glutamyl-tRNA => siroheme (module M00846, complete in this genome):
1. L-Glutamyl-tRNA(Glu) <=> (S)-4-Amino-5-oxopentanoate. Reaction R04109 (Sros_0548), as in step 2 of module M00121.
2. (S)-4-Amino-5-oxopentanoate <=> 5-Aminolevulinate. Reaction R02272 (Sros_0556, Sros_3086, Sros_5894), as in step 3 of module M00121.
3. 5-Aminolevulinate <=> Porphobilinogen. Reaction R00036 (Sros_0551), as in step 4 of module M00121.
4. Porphobilinogen <=> Hydroxymethylbilane. Reaction R00084 (Sros_0549), as in step 5 of module M00121.
5. Hydroxymethylbilane <=> Uroporphyrinogen III. Reaction R03165 (Sros_5922, Sros_0550), as in step 6 of module M00121.
6. Uroporphyrinogen III <=> Precorrin 2. 2 S-Adenosyl-L-methionine + Uroporphyrinogen III <=> 2 S-Adenosyl-L-homocysteine + Precorrin 2 (R03194, EC 2.1.1.107). Catalysed by uroporphyrin-III C-methyltransferase / precorrin-2 dehydrogenase / sirohydrochlorin ferrochelatase: Sros_7364; uroporphyrinogen III methyltransferase / synthase: Sros_0550.
7. Precorrin 2 <=> Sirohydrochlorin. Precorrin 2 + NAD+ <=> Sirohydrochlorin + NADH + H+ (R03947, EC 1.3.1.76). Catalysed by uroporphyrin-III C-methyltransferase / precorrin-2 dehydrogenase / sirohydrochlorin ferrochelatase: Sros_7364.
8. Sirohydrochlorin <=> Siroheme. Siroheme + 2 H+ <=> Fe2+ + Sirohydrochlorin (R02864, EC 4.99.1.4). Catalysed by uroporphyrin-III C-methyltransferase / precorrin-2 dehydrogenase / sirohydrochlorin ferrochelatase: Sros_7364.

UDP-MurNAc biosynthesis, Fru-6P => UDP-MurNAc (module M00995, complete in this genome):
1. D-Fructose 6-phosphate <=> D-Glucosamine 6-phosphate. L-Glutamine + D-Fructose 6-phosphate <=> L-Glutamate + D-Glucosamine 6-phosphate (R00768, EC 2.6.1.16). Catalysed by glutamine---fructose-6-phosphate transaminase (isomerizing): Sros_1138, Sros_1425, Sros_1799, Sros_6271.
2. D-Glucosamine 6-phosphate <=> alpha-D-Glucosamine 1-phosphate. alpha-D-Glucosamine 1-phosphate <=> D-Glucosamine 6-phosphate (R02060, EC 5.4.2.10). Catalysed by phosphoglucosamine mutase: Sros_1127.
3. alpha-D-Glucosamine 1-phosphate <=> N-Acetyl-alpha-D-glucosamine 1-phosphate. Acetyl-CoA + alpha-D-Glucosamine 1-phosphate <=> CoA + N-Acetyl-alpha-D-glucosamine 1-phosphate (R05332, EC 2.3.1.157). Catalysed by bifunctional UDP-N-acetylglucosamine pyrophosphorylase / glucosamine-1-phosphate N-acetyltransferase: Sros_8608.
4. N-Acetyl-alpha-D-glucosamine 1-phosphate <=> UDP-N-acetyl-alpha-D-glucosamine. UTP + N-Acetyl-alpha-D-glucosamine 1-phosphate <=> Diphosphate + UDP-N-acetyl-alpha-D-glucosamine (R00416, EC 2.7.7.23). Catalysed by bifunctional UDP-N-acetylglucosamine pyrophosphorylase / glucosamine-1-phosphate N-acetyltransferase: Sros_8608.
5. UDP-N-acetyl-alpha-D-glucosamine <=> UDP-N-acetyl-3-(1-carboxyvinyl)-D-glucosamine. Phosphoenolpyruvate + UDP-N-acetyl-alpha-D-glucosamine <=> UDP-N-acetyl-3-(1-carboxyvinyl)-D-glucosamine + Orthophosphate (R00660, EC 2.5.1.7). Catalysed by UDP-N-acetylglucosamine 1-carboxyvinyltransferase: Sros_0384, Sros_2903.
6. UDP-N-acetyl-3-(1-carboxyvinyl)-D-glucosamine <=> UDP-N-acetylmuramate. UDP-N-acetylmuramate + NAD+ <=> UDP-N-acetyl-3-(1-carboxyvinyl)-D-glucosamine + NADH + H+ (R03191, EC 1.3.1.98). Catalysed by UDP-N-acetylmuramate dehydrogenase: Sros_0744. Alternatively: UDP-N-acetylmuramate + NADP+ <=> UDP-N-acetyl-3-(1-carboxyvinyl)-D-glucosamine + NADPH + H+ (R03192, EC 1.3.1.98). Catalysed by UDP-N-acetylmuramate dehydrogenase: Sros_0744.

Tryptophan biosynthesis, chorismate => tryptophan (module M00023, complete in this genome):
1. Chorismate <=> Anthranilate. Chorismate + Ammonia <=> Anthranilate + Pyruvate + H2O (R00985, EC 4.1.3.27). Catalysed by anthranilate synthase: Sros_3982. Alternatively: Chorismate + L-Glutamine <=> Anthranilate + Pyruvate + L-Glutamate (R00986, EC 4.1.3.27). Catalysed by anthranilate synthase: Sros_3982.
2. Anthranilate <=> N-(5-Phospho-D-ribosyl)anthranilate. N-(5-Phospho-D-ribosyl)anthranilate + Diphosphate <=> Anthranilate + 5-Phospho-alpha-D-ribose 1-diphosphate (R01073, EC 2.4.2.18). Catalysed by anthranilate phosphoribosyltransferase: Sros_2679, Sros_7013.
3. N-(5-Phospho-D-ribosyl)anthranilate <=> 1-(2-Carboxyphenylamino)-1-deoxy-D-ribulose 5-phosphate (R03509, EC 5.3.1.24). Catalysed by phosphoribosylanthranilate isomerase: Sros_3562; phosphoribosyl isomerase A: Sros_2913.
4. 1-(2-Carboxyphenylamino)-1-deoxy-D-ribulose 5-phosphate <=> Indoleglycerol phosphate. 1-(2-Carboxyphenylamino)-1-deoxy-D-ribulose 5-phosphate <=> Indoleglycerol phosphate + CO2 + H2O (R03508, EC 4.1.1.48). Catalysed by indole-3-glycerol phosphate synthase: Sros_2939.
5. Indoleglycerol phosphate <=> L-Tryptophan. L-Serine + Indoleglycerol phosphate <=> L-Tryptophan + D-Glyceraldehyde 3-phosphate + H2O (R02722, EC 4.2.1.20). Catalysed by tryptophan synthase alpha chain: Sros_2941, Sros_4954; tryptophan synthase beta chain: Sros_2940, Sros_4953.

Ornithine biosynthesis, glutamate => ornithine (module M00028, complete in this genome):
1. L-Glutamate <=> N-Acetyl-L-glutamate. Acetyl-CoA + L-Glutamate <=> CoA + N-Acetyl-L-glutamate (R00259, EC 2.3.1.1). Catalysed by amino-acid N-acetyltransferase: Sros_9151; glutamate N-acetyltransferase / amino-acid N-acetyltransferase: Sros_6076; N-acetylglutamate synthase: Sros_7086.
2. N-Acetyl-L-glutamate <=> N-Acetyl-L-glutamate 5-phosphate. ATP + N-Acetyl-L-glutamate <=> ADP + N-Acetyl-L-glutamate 5-phosphate (R02649, EC 2.7.2.8). Catalysed by acetylglutamate kinase: Sros_6075.
3. N-Acetyl-L-glutamate 5-phosphate <=> N-Acetyl-L-glutamate 5-semialdehyde. N-Acetyl-L-glutamate 5-semialdehyde + Orthophosphate + NADP+ <=> N-Acetyl-L-glutamate 5-phosphate + NADPH + H+ (R03443, EC 1.2.1.38). Catalysed by N-acetyl-gamma-glutamyl-phosphate reductase: Sros_6077.
4. N-Acetyl-L-glutamate 5-semialdehyde <=> N-Acetylornithine. N-Acetylornithine + 2-Oxoglutarate <=> N-Acetyl-L-glutamate 5-semialdehyde + L-Glutamate (R02283, EC 2.6.1.11). Catalysed by acetylornithine/N-succinyldiaminopimelate aminotransferase: Sros_6074.
5. N-Acetylornithine <=> L-Ornithine. N-Acetylornithine + H2O <=> Acetate + L-Ornithine (R00669, EC 3.5.1.16). Catalysed by acetylornithine deacetylase: Sros_2502. Alternatively: N-Acetylornithine + L-Glutamate <=> L-Ornithine + N-Acetyl-L-glutamate (R02282, EC 2.3.1.35). Catalysed by glutamate N-acetyltransferase / amino-acid N-acetyltransferase: Sros_6076.

Glyoxylate cycle (module M00012, complete in this genome):
1. Acetyl-CoA + Oxaloacetate <=> Citrate. Reaction R00351 (Sros_1005, Sros_1252), as in step 1 of module M00009.
2. Citrate <=> cis-Aconitate. Reaction R01325 (Sros_6743), as in step 2 of module M00009.
3. cis-Aconitate <=> Isocitrate. Reaction R01900 (Sros_6743), as in step 2 of module M00009.
4. Isocitrate <=> Glyoxylate. Isocitrate <=> Succinate + Glyoxylate (R00479, EC 4.1.3.1). Catalysed by isocitrate/methylisocitrate lyase: Sros_3449.
5. Acetyl-CoA + Glyoxylate <=> (S)-Malate. (S)-Malate + CoA <=> Acetyl-CoA + H2O + Glyoxylate (R00472, EC 2.3.3.9). Catalysed by malate synthase: Sros_2261.
6. (S)-Malate <=> Oxaloacetate. Reaction R00342 (Sros_1259), as in step 10 of module M00009.

NAD biosynthesis, aspartate => quinolinate => NAD (module M00115, complete in this genome):
1. L-Aspartate <=> Iminoaspartate. L-Aspartate + Oxygen <=> Iminoaspartate + Hydrogen peroxide (R00481, EC 1.4.3.16). Catalysed by L-aspartate oxidase: Sros_9157.
2. Iminoaspartate <=> Quinolinate. Quinolinate + 2 H2O + Orthophosphate <=> Iminoaspartate + Glycerone phosphate (R04292, EC 2.5.1.72). Catalysed by quinolinate synthase: Sros_2664.
3. Quinolinate <=> Nicotinate D-ribonucleotide. Nicotinate D-ribonucleotide + Diphosphate + CO2 <=> Quinolinate + 5-Phospho-alpha-D-ribose 1-diphosphate (R03348, EC 2.4.2.19). Catalysed by nicotinate-nucleotide pyrophosphorylase (carboxylating): Sros_9157.
4. Nicotinate D-ribonucleotide <=> Deamino-NAD+. ATP + Nicotinate D-ribonucleotide <=> Diphosphate + Deamino-NAD+ (R03005, EC 2.7.7.18). Catalysed by nicotinate-nucleotide adenylyltransferase: Sros_7261.
5. Deamino-NAD+ <=> NAD+. ATP + Deamino-NAD+ + Ammonia <=> AMP + Diphosphate + NAD+ (R00189, EC 6.3.1.5). Catalysed by NAD+ synthase: Sros_3609. Alternatively: ATP + Deamino-NAD+ + L-Glutamine + H2O <=> AMP + Diphosphate + NAD+ + L-Glutamate (R00257, EC 6.3.5.1). Catalysed by NAD+ synthase (glutamine-hydrolysing): Sros_2601.

Lycopene biosynthesis, geranylgeranyl-PP => lycopene (module M00097, complete in this genome):
1. Geranylgeranyl diphosphate <=> Prephytoene diphosphate. 2 Geranylgeranyl diphosphate <=> Diphosphate + Prephytoene diphosphate (R02065, EC 2.5.1.32). Catalysed by 15-cis-phytoene synthase: Sros_3828.
2. Prephytoene diphosphate <=> 15-cis-Phytoene. Prephytoene diphosphate <=> Diphosphate + 15-cis-Phytoene (R04218, EC 2.5.1.32). Catalysed by 15-cis-phytoene synthase: Sros_3828.
3. 15-cis-Phytoene <=> 15,9'-dicis-Phytofluene. Reaction R09653. No gene is listed for this step.
4. 15,9'-dicis-Phytofluene <=> 9,15,9'-tricis-zeta-Carotene. Reaction R09654. No gene is listed for this step.
5. 9,15,9'-tricis-zeta-Carotene <=> 9,9'-dicis-zeta-Carotene. Reaction R09655. No gene is listed for this step.
6. 9,9'-dicis-zeta-Carotene <=> 7,9,9'-tricis-Neurosporene. Reaction R09656. No gene is listed for this step.
7. 7,9,9'-tricis-Neurosporene <=> 7,9,7',9'-tetracis-Lycopene. Reaction R09658. No gene is listed for this step.
8. 7,9,7',9'-tetracis-Lycopene <=> Lycopene. Reaction R07512. No gene is listed for this step.
9. From the product of step 2: 15-cis-Phytoene <=> all-trans-Phytofluene. 15-cis-Phytoene + Acceptor <=> all-trans-Phytofluene + Reduced acceptor (R09692, EC 1.3.99.28, 1.3.99.29, 1.3.99.31). Catalysed by phytoene desaturase: Sros_3827.
10. all-trans-Phytofluene <=> all-trans-zeta-Carotene. all-trans-Phytofluene + Acceptor <=> all-trans-zeta-Carotene + Reduced acceptor (R04787, EC 1.3.99.28, 1.3.99.29, 1.3.99.31). Catalysed by phytoene desaturase: Sros_3827.
11. all-trans-zeta-Carotene <=> all-trans-Neurosporene. all-trans-zeta-Carotene + Reduced acceptor + Oxygen <=> all-trans-Neurosporene + 2 H2O + Acceptor (R04798, EC 1.3.99.26, 1.3.99.28, 1.3.99.31). Catalysed by phytoene desaturase: Sros_3827.
12. all-trans-Neurosporene <=> Lycopene. all-trans-Neurosporene + Reduced acceptor + Oxygen <=> Lycopene + Acceptor + 2 H2O (R04800, EC 1.3.99.26, 1.3.99.31). Catalysed by phytoene desaturase: Sros_3827.

Purine degradation, xanthine => urea (module M00546, complete in this genome):
1. Xanthine <=> Urate. Xanthine + NAD+ + H2O <=> Urate + NADH + H+ (R02103, EC 1.17.1.4). Catalysed by xanthine dehydrogenase YagR molybdenum-binding subunit: Sros_3741, Sros_5622; xanthine dehydrogenase YagS FAD-binding subunit: Sros_3742, Sros_5621; xanthine dehydrogenase YagT iron-sulfur-binding subunit: Sros_3743.
2. Urate <=> 5-Hydroxyisourate. Urate + Oxygen + H2O <=> 5-Hydroxyisourate + Hydrogen peroxide (R02106, EC 1.7.3.3). Catalysed by urate oxidase: Sros_2773.
3. 5-Hydroxyisourate <=> 5-Hydroxy-2-oxo-4-ureido-2,5-dihydro-1H-imidazole-5-carboxylate. 5-Hydroxyisourate + H2O <=> 5-Hydroxy-2-oxo-4-ureido-2,5-dihydro-1H-imidazole-5-carboxylate (R06601, EC 3.5.2.17). Catalysed by 5-hydroxyisourate hydrolase: Sros_2772, Sros_3793.
4. 5-Hydroxy-2-oxo-4-ureido-2,5-dihydro-1H-imidazole-5-carboxylate <=> (S)-Allantoin. 5-Hydroxy-2-oxo-4-ureido-2,5-dihydro-1H-imidazole-5-carboxylate <=> (S)-Allantoin + CO2 (R06604, EC 4.1.1.97). Catalysed by 2-oxo-4-hydroxy-4-carboxy-5-ureidoimidazoline decarboxylase: Sros_2771.
5. (S)-Allantoin <=> Allantoate. (S)-Allantoin + H2O <=> Allantoate (R02425, EC 3.5.2.5). Catalysed by allantoinase: Sros_2778, Sros_4856.
6. Allantoate <=> Urea. Allantoate + H2O <=> (S)-Ureidoglycolate + Urea (R02422, EC 3.5.3.4). Catalysed by allantoicase: Sros_2779, Sros_4857.

Pyrimidine deoxyribonucleotide biosynthesis, UDP => dTTP (module M00938, complete in this genome):
1. UDP <=> dUDP. Reaction R02018 (Sros_6269, Sros_7129, Sros_6268), as in step 7 of module M00053.
2. dUDP <=> dUTP. Reaction R02331 (Sros_7283), as in step 8 of module M00053.
3. dUTP <=> dUMP. dUTP + H2O <=> dUMP + Diphosphate (R02100, EC 3.6.1.23). Catalysed by dUTP diphosphatase: Sros_6764.
4. dUMP <=> dTMP. dUMP + 5,10-Methylenetetrahydrofolate <=> Dihydrofolate + dTMP (R02101, EC 2.1.1.45). Catalysed by thymidylate synthase: Sros_4922.
5. dTMP <=> dTDP. ATP + dTMP <=> ADP + dTDP (R02094, EC 2.7.4.9). Catalysed by dTMP kinase: Sros_9221.
6. dTDP <=> dTTP. ATP + dTDP <=> ADP + dTTP (R02093, EC 2.7.4.6). Catalysed by nucleoside-diphosphate kinase: Sros_7283.

Adenine ribonucleotide degradation, AMP => Urate (module M00958, complete in this genome):
1. AMP <=> IMP. Reaction R00181. No gene is listed for this step.
2. IMP <=> Inosine. IMP + H2O <=> Inosine + Orthophosphate (R01126, EC 3.1.3.5). Catalysed by 5'-nucleotidase: Sros_0267, Sros_0894; 5'-nucleotidase: Sros_3221.
3. From the substrate of step 1: AMP <=> Adenosine. AMP + H2O <=> Adenosine + Orthophosphate (R00183, EC 3.1.3.5). Catalysed by 5'-nucleotidase: Sros_0267, Sros_0894; 5'-nucleotidase: Sros_3221.
4. Adenosine <=> Inosine. Adenosine + H2O <=> Inosine + Ammonia (R01560, EC 3.5.4.4). Catalysed by adenosine deaminase: Sros_1064, Sros_1279; purine-nucleoside/S-methyl-5'-thioadenosine phosphorylase / adenosine deaminase: Sros_4306, Sros_6259.
5. Inosine <=> Hypoxanthine. Inosine + Orthophosphate <=> Hypoxanthine + alpha-D-Ribose 1-phosphate (R01863, EC 2.4.2.1). Catalysed by purine-nucleoside phosphorylase: Sros_1283; purine-nucleoside/S-methyl-5'-thioadenosine phosphorylase / adenosine deaminase: Sros_4306, Sros_6259.
6. Hypoxanthine <=> Xanthine. Hypoxanthine + NAD+ + H2O <=> Xanthine + NADH + H+ (R01768, EC 1.17.1.4). Catalysed by xanthine dehydrogenase YagR molybdenum-binding subunit: Sros_3741, Sros_5622; xanthine dehydrogenase YagS FAD-binding subunit: Sros_3742, Sros_5621; xanthine dehydrogenase YagT iron-sulfur-binding subunit: Sros_3743.
7. Xanthine <=> Urate. Reaction R02103 (Sros_3741, Sros_5622, Sros_3742, Sros_5621, Sros_3743), as in step 1 of module M00546.

Ornithine-ammonia cycle (module M00978, complete in this genome):
1. Ammonia <=> L-Glutamine. ATP + L-Glutamate + Ammonia <=> ADP + Orthophosphate + L-Glutamine (R00253, EC 6.3.1.2). Catalysed by glutamine synthetase: Sros_1760, Sros_2040, Sros_2611, Sros_2629, Sros_2916, Sros_7497, Sros_7851.
2. L-Glutamine <=> Carbamoyl phosphate. 2 ATP + L-Glutamine + HCO3- + H2O <=> 2 ADP + Orthophosphate + L-Glutamate + Carbamoyl phosphate (R00575, EC 6.3.5.5). Catalysed by carbamoyl-phosphate synthase large subunit: Sros_2808; carbamoyl-phosphate synthase small subunit: Sros_2807.
3. Carbamoyl phosphate <=> L-Citrulline. Carbamoyl phosphate + L-Ornithine <=> Orthophosphate + L-Citrulline (R01398, EC 2.1.3.3). Catalysed by ornithine carbamoyltransferase: Sros_2799, Sros_6073.
4. L-Citrulline <=> N-(L-Arginino)succinate. ATP + L-Citrulline + L-Aspartate <=> AMP + Diphosphate + N-(L-Arginino)succinate (R01954, EC 6.3.4.5). Catalysed by argininosuccinate synthase: Sros_6071, Sros_9344.
5. N-(L-Arginino)succinate <=> L-Arginine. N-(L-Arginino)succinate <=> Fumarate + L-Arginine (R01086, EC 4.3.2.1). Catalysed by argininosuccinate lyase: Sros_6070.
6. L-Arginine <=> CO2 + Ammonia. L-Arginine + 2 H2O <=> L-Ornithine + CO2 + 2 Ammonia (R13308, EC 3.5.3.27). Catalysed by arginine dihydrolase: Sros_2331.

Guanine ribonucleotide biosynthesis, IMP => GDP,GTP (module M00050, complete in this genome):
1. IMP <=> Xanthosine 5'-phosphate. IMP + NAD+ + H2O <=> Xanthosine 5'-phosphate + NADH + H+ (R01130, EC 1.1.1.205). Catalysed by IMP dehydrogenase: Sros_1160, Sros_1161.
2. Xanthosine 5'-phosphate <=> GMP. ATP + Xanthosine 5'-phosphate + Ammonia <=> AMP + Diphosphate + GMP (R01230, EC 6.3.5.2). Catalysed by GMP synthase (glutamine-hydrolysing): Sros_1183, Sros_2617. Alternatively: ATP + Xanthosine 5'-phosphate + L-Glutamine + H2O <=> AMP + Diphosphate + GMP + L-Glutamate (R01231, EC 6.3.5.2). Catalysed by GMP synthase (glutamine-hydrolysing): Sros_1183, Sros_2617.
3. GMP <=> GDP. ATP + GMP <=> ADP + GDP (R00332, EC 2.7.4.8). Catalysed by guanylate kinase: Sros_2813.
4. GDP <=> GTP. ATP + GDP <=> ADP + GTP (R00330, EC 2.7.4.6). Catalysed by nucleoside-diphosphate kinase: Sros_7283.

Pyrimidine ribonucleotide biosynthesis, UMP => UDP/UTP,CDP/CTP (module M00052, complete in this genome):
1. UMP <=> UDP. ATP + UMP <=> ADP + UDP (R00158, EC 2.7.4.22). Catalysed by uridylate kinase: Sros_1865.
2. UDP <=> UTP. ATP + UDP <=> ADP + UTP (R00156, EC 2.7.4.6). Catalysed by nucleoside-diphosphate kinase: Sros_7283.
3. UTP <=> CTP. ATP + UTP + Ammonia <=> ADP + Orthophosphate + CTP (R00571, EC 6.3.4.2). Catalysed by CTP synthase: Sros_2990. Alternatively: ATP + UTP + L-Glutamine + H2O <=> ADP + Orthophosphate + CTP + L-Glutamate (R00573, EC 6.3.4.2). Catalysed by CTP synthase: Sros_2990.
4. CTP <=> CDP. ATP + CDP <=> ADP + CTP (R00570, EC 2.7.4.6). Catalysed by nucleoside-diphosphate kinase: Sros_7283.

Coenzyme A biosynthesis, pantothenate => CoA (module M00120, complete in this genome):
1. Pantothenate <=> D-4'-Phosphopantothenate. ATP + Pantothenate <=> ADP + D-4'-Phosphopantothenate (R03018, EC 2.7.1.33). Catalysed by type I pantothenate kinase: Sros_1137; type III pantothenate kinase: Sros_9156.
2. D-4'-Phosphopantothenate <=> (R)-4'-Phosphopantothenoyl-L-cysteine. CTP + D-4'-Phosphopantothenate + L-Cysteine <=> CMP + Diphosphate + (R)-4'-Phosphopantothenoyl-L-cysteine (R04231, EC 6.3.2.5). Catalysed by phosphopantothenoylcysteine decarboxylase / phosphopantothenate---cysteine ligase: Sros_2815.
3. (R)-4'-Phosphopantothenoyl-L-cysteine <=> Pantetheine 4'-phosphate. (R)-4'-Phosphopantothenoyl-L-cysteine <=> Pantetheine 4'-phosphate + CO2 (R03269, EC 4.1.1.36). Catalysed by phosphopantothenoylcysteine decarboxylase / phosphopantothenate---cysteine ligase: Sros_2815.
4. Pantetheine 4'-phosphate <=> Dephospho-CoA. ATP + Pantetheine 4'-phosphate <=> Diphosphate + Dephospho-CoA (R03035, EC 2.7.7.3). Catalysed by pantetheine-phosphate adenylyltransferase: Sros_7998.
5. Dephospho-CoA <=> CoA. ATP + Dephospho-CoA <=> ADP + CoA (R00130, EC 2.7.1.24). Catalysed by dephospho-CoA kinase: Sros_2971.

Biotin biosynthesis, pimeloyl-ACP/CoA => biotin (module M00123, complete in this genome):
1. Pimeloyl-[acyl-carrier protein] <=> 8-Amino-7-oxononanoate. Pimeloyl-[acyl-carrier protein] + L-Alanine <=> 8-Amino-7-oxononanoate + Acyl-carrier protein + CO2 (R10124, EC 2.3.1.47). Catalysed by 8-amino-7-oxononanoate synthase: Sros_8308.
2. New starting compound: Pimeloyl-CoA <=> 8-Amino-7-oxononanoate. Pimeloyl-CoA + L-Alanine <=> 8-Amino-7-oxononanoate + CoA + CO2 (R03210, EC 2.3.1.47). Catalysed by 8-amino-7-oxononanoate synthase: Sros_8308.
3. 8-Amino-7-oxononanoate <=> 7,8-Diaminononanoate. S-Adenosyl-L-methionine + 8-Amino-7-oxononanoate <=> S-Adenosyl-4-methylthio-2-oxobutanoate + 7,8-Diaminononanoate (R03231, EC 2.6.1.62). Catalysed by adenosylmethionine---8-amino-7-oxononanoate aminotransferase: Sros_9368.
4. 7,8-Diaminononanoate <=> Dethiobiotin. ATP + 7,8-Diaminononanoate + CO2 <=> ADP + Orthophosphate + Dethiobiotin (R03182, EC 6.3.3.3). Catalysed by dethiobiotin synthetase: Sros_8310.
5. Dethiobiotin <=> Biotin. Dethiobiotin + Sulfur donor + 2 S-Adenosyl-L-methionine + 2 e- + 2 H+ <=> Biotin + 2 L-Methionine + 2 5'-Deoxyadenosine (R01078, EC 2.8.1.6). Catalysed by biotin synthase: Sros_8311.

Ergothioneine biosynthesis, bacteria, histidine => ergothioneine (module M01062, complete in this genome):
1. L-Glutamate + L-Cysteine <=> gamma-L-Glutamyl-L-cysteine. ATP + L-Glutamate + L-Cysteine <=> ADP + Orthophosphate + gamma-L-Glutamyl-L-cysteine (R00894, EC 6.3.2.2). Catalysed by glutamate---cysteine ligase: Sros_0332; glutamate---cysteine ligase / carboxylate-amine ligase: Sros_3529, Sros_3532, Sros_9080.
2. New starting compound: L-Histidine <=> Hercynine. L-Histidine + 3 S-Adenosyl-L-methionine + H+ <=> Hercynine + 3 S-Adenosyl-L-homocysteine (R01169, EC 2.1.1.44). Catalysed by L-histidine Nalpha-methyltransferase: Sros_0329.
3. gamma-L-Glutamyl-L-cysteine + Hercynine <=> gamma-L-Glutamyl-S-(hercyn-2-yl)-L-cysteine S-oxide. Hercynine + gamma-L-Glutamyl-L-cysteine + Oxygen <=> gamma-L-Glutamyl-S-(hercyn-2-yl)-L-cysteine S-oxide + H2O (R11013, EC 1.14.99.50). Catalysed by gamma-glutamyl hercynylcysteine S-oxide synthase: Sros_0331.
4. gamma-L-Glutamyl-S-(hercyn-2-yl)-L-cysteine S-oxide <=> S-(Hercyn-2-yl)-L-cysteine S-oxide. gamma-L-Glutamyl-S-(hercyn-2-yl)-L-cysteine S-oxide + H2O <=> S-(Hercyn-2-yl)-L-cysteine S-oxide + L-Glutamate (R11021, EC 3.5.1.118). Catalysed by gamma-glutamyl hercynylcysteine S-oxide hydrolase: Sros_0330.
5. S-(Hercyn-2-yl)-L-cysteine S-oxide <=> Ergothioneine. S-(Hercyn-2-yl)-L-cysteine S-oxide + Reduced acceptor <=> Ergothioneine + Pyruvate + Ammonia + Acceptor (R11023, EC 4.4.1.36). Catalysed by hercynylcysteine S-oxide lyase: Sros_0328.

Adenine ribonucleotide biosynthesis, IMP => ADP,ATP (module M00049, complete in this genome):
1. IMP <=> N6-(1,2-Dicarboxyethyl)-AMP. GTP + IMP + L-Aspartate <=> GDP + Orthophosphate + N6-(1,2-Dicarboxyethyl)-AMP (R01135, EC 6.3.4.4). Catalysed by adenylosuccinate synthase: Sros_0389, Sros_8967.
2. N6-(1,2-Dicarboxyethyl)-AMP <=> AMP. N6-(1,2-Dicarboxyethyl)-AMP <=> Fumarate + AMP (R01083, EC 4.3.2.2). Catalysed by adenylosuccinate lyase: Sros_4439.
3. AMP <=> ADP. ATP + AMP <=> 2 ADP (R00127, EC 2.7.4.3). Catalysed by adenylate kinase: Sros_1107.
4. ADP <=> ATP. ATP + NDP <=> ADP + Nucleoside triphosphate (R00331, EC 2.7.4.6). Catalysed by nucleoside-diphosphate kinase: Sros_7283.

Entner-Doudoroff pathway, glucose-6P => glyceraldehyde-3P + pyruvate (module M00008, complete in this genome):
1. beta-D-Glucose 6-phosphate <=> D-Glucono-1,5-lactone 6-phosphate. Reaction R02736 (Sros_3374, Sros_6016), as in step 1 of module M00004.
2. D-Glucono-1,5-lactone 6-phosphate <=> 6-Phospho-D-gluconate. Reaction R02035 (Sros_6018, Sros_2754), as in step 2 of module M00004.
3. 6-Phospho-D-gluconate <=> 2-Dehydro-3-deoxy-6-phospho-D-gluconate. 6-Phospho-D-gluconate <=> 2-Dehydro-3-deoxy-6-phospho-D-gluconate + H2O (R02036, EC 4.2.1.12). Catalysed by phosphogluconate dehydratase: Sros_3373.
4. 2-Dehydro-3-deoxy-6-phospho-D-gluconate <=> D-Glyceraldehyde 3-phosphate + Pyruvate (R05605, EC 4.1.2.14). Catalysed by 2-dehydro-3-deoxyphosphogluconate aldolase / (4S)-4-hydroxy-2-oxoglutarate aldolase: Sros_3371.

UDP-Glc biosynthesis, Glc => UDP-Glc (module M00549, complete in this genome):
1. alpha-D-Glucose <=> alpha-D-Glucose 6-phosphate. Reaction R01786 (Sros_3372, Sros_2476, Sros_2701, Sros_4996, Sros_7038, Sros_8557), as in step 1 of module M00001. Alternatively: Reaction R02189 (Sros_6893), as in step 1 of module M00001.
2. alpha-D-Glucose 6-phosphate <=> D-Glucose 1-phosphate. D-Glucose 1-phosphate <=> alpha-D-Glucose 6-phosphate (R00959, EC 5.4.2.2). Catalysed by phosphoglucomutase: Sros_5639.
3. D-Glucose 1-phosphate <=> UDP-glucose. UTP + D-Glucose 1-phosphate <=> Diphosphate + UDP-glucose (R00289, EC 2.7.7.9). Catalysed by UTP--glucose-1-phosphate uridylyltransferase: Sros_8649.

Glycine cleavage system (module M00621, complete in this genome):
1. Glycine + Lipoylprotein <=> [Protein]-S8-aminomethyldihydrolipoyllysine + CO2 (R03425, EC 1.4.4.2). Catalysed by glycine cleavage system P protein (glycine dehydrogenase): Sros_4007; glycine cleavage system P protein (glycine dehydrogenase) subunit 1: Sros_7699; glycine cleavage system P protein (glycine dehydrogenase) subunit 2: Sros_7698.
2. [Protein]-S8-aminomethyldihydrolipoyllysine + Tetrahydrofolate <=> Dihydrolipoylprotein + 5,10-Methylenetetrahydrofolate + Ammonia (R04125, EC 2.1.2.10). Catalysed by glycine cleavage system T protein (aminomethyltransferase): Sros_1756.
3. Dihydrolipoylprotein <=> Lipoylprotein. Dihydrolipoylprotein + NAD+ <=> Lipoylprotein + NADH + H+ (R03815, EC 1.8.1.4). Catalysed by dihydrolipoyl dehydrogenase: Sros_0616, Sros_2645.
